One subsystem of HOT1A3_ProkkaAnnotation_nogap_model_SEED_model (wosnat/HOT1A3-model), a genome-scale metabolic model of an organism or community that the file does not name: 11 reactions and 18 genes.
The model file names no subsystems; reactions are grouped by the subsystem or pathway that their identifiers have in BiGG, VMH, KEGG or MetaCyc, so a group may be only a fragment of its pathway.

reaction | equation | compartment | EC | gene rule | PMID
2-succinyl-6-hydroxy-2,4-cyclohexadiene-1-carboxylate synthase | 2-Succinyl-5-enolpyruvyl-6-hydroxy-3-cyclohexene-1-carboxylate -> Pyruvate + SHCHC | cytosol_0 | 4.2.99.20 | ACZ81_RS14850 or ACZ81_RS18750 or ACZ81_RS08665 or ACZ81_RS12600 or ACZ81_RS01215 | -
L-Tyrosine:2-oxoglutarate aminotransferase | 2-Oxoglutarate + L-Tyrosine <-> L-Glutamate + p-hydroxyphenylpyruvate | cytosol_0 | 2.6.1.1, 2.6.1.5, 2.6.1.57 | ACZ81_RS11420 or ACZ81_RS16165 or ACZ81_RS12715 or ACZ81_RS11065 | -
4 Hydroxyphenylpyruvate oxygen oxidoreductase hydroxylating decarboxylating | O2 + p-hydroxyphenylpyruvate -> CO2 + Homogentisate | cytosol_0 | 1.13.11.27 | ACZ81_RS07490 | -
chorismate pyruvate-lyase (4-hydroxybenzoate-forming) | Chorismate -> Pyruvate + 4-Hydroxybenzoate | cytosol_0 | 4.1.3.40 | ACZ81_RS00335 | -
solanesyl-diphosphate:4-hydroxybenzoate nonaprenyltransferase | 4-Hydroxybenzoate + Solanesyl diphosphate -> PPi + H+ + Nonaprenyl-4-hydroxybenzoate | cytosol_0 | 2.5.1.39 | ACZ81_RS00340 | -
rxn03894 | 4-Hydroxybenzoate + all-trans-Hexaprenyl diphosphate -> PPi + H+ + 3-Hexaprenyl-4-hydroxybenzoate | cytosol_0 | 2.5.1.-, 2.5.1.39 | ACZ81_RS00340 | -
all trans octaprenyl diphosphate 4 hydroxybenzoate 3 octaprenyltransferase | 4-Hydroxybenzoate + Farnesylfarnesylgeraniol -> PPi + H+ + 3-Octaprenyl-4-hydroxybenzoate | cytosol_0 | 2.5.1.-, 2.5.1.39 | ACZ81_RS00340 | -
rxn04674 | S-Adenosyl-L-methionine + Demethylphylloquinone -> S-Adenosyl-homocysteine + H+ + Vitamin K1 | cytosol_0 | 2.1.1.163 | ACZ81_RS06675 or ACZ81_RS17515 | -
S adenosyl L methionine 3 all trans octaprenylbenzene 1 2 diol 2 O methyltransferase | S-Adenosyl-L-methionine + 2-Octaprenyl-6-hydroxyphenol <-> S-Adenosyl-homocysteine + H+ + 2-Octaprenyl-6-methoxyphenol | cytosol_0 | 2.1.1.222 | ACZ81_RS18250 or ACZ81_RS10695 | -
O-Succinylbenzoate:CoA ligase (AMP-forming) | ATP + CoA + Succinylbenzoate -> PPi + AMP + H+ + Succinylbenzoyl-CoA | cytosol_0 | 6.2.1.26 | ACZ81_RS03600 or ACZ81_RS12340 | -
S adenosyl L methione demethylmenaquinone methyltransferase | S-Adenosyl-L-methionine + 2dmmq7 -> S-Adenosyl-homocysteine + H+ + mql7 | cytosol_0 | 2.1.1.163 | ACZ81_RS06675 or ACZ81_RS17515 | -

Subsystem: Ubiquinone and other terpenoid-quinone biosynthesis